Threonine and Lysine Metabolism in Clostridium saccharoperbutylacetonicum N1 4 HMT
Subsystem of EMBL GEMs Clostridium saccharoperbutylacetonicum N1 4 HMT, a genome-scale metabolic model of Clostridium saccharoperbutylacetonicum N1 4 HMT. It holds 13 reactions and 20 genes.
The model file names no subsystems; reactions are grouped by the subsystem or pathway that their identifiers have in BiGG, VMH, KEGG or MetaCyc, so a group may be only a fragment of its pathway.

reaction | equation | compartment | EC | gene rule | PMID
ASPK: Aspartate kinase | L-Aspartate + ATP <-> 4-Phospho-L-aspartate + ADP | cytosol | 2.7.2.4 | WP_015391444.1 or WP_015394498.1 | -
ASAD: Aspartate-semialdehyde dehydrogenase | L-Aspartate 4-semialdehyde + NADP+ + Phosphate <-> 4-Phospho-L-aspartate + H+ + NADPH | cytosol | 1.2.1.11 | WP_015393470.1 | -
HSDy: Homoserine dehydrogenase (NADPH) | L-Homoserine + NADP+ <-> L-Aspartate 4-semialdehyde + H+ + NADPH | cytosol | 1.1.1.3 | WP_015392681.1 | -
DHDPS: Dihydrodipicolinate synthase | L-Aspartate 4-semialdehyde + Pyruvate -> 2,3-Dihydrodipicolinate + H+ + 2 H2O | cytosol | - | WP_015393471.1 or WP_015394056.1 or WP_015395505.1 or WP_015395783.1 | -
DHDPRy: Dihydrodipicolinate reductase (NADPH) | 2,3-Dihydrodipicolinate + H+ + NADPH -> NADP+ + 2,3,4,5-Tetrahydrodipicolinate | cytosol | 1.3.1.26 | WP_015393472.1 | -
THDPS: Tetrahydrodipicolinate succinylase | H2O + Succinyl-CoA + 2,3,4,5-Tetrahydrodipicolinate -> CoA + N-Succinyl-2-L-amino-6-oxoheptanedioate | cytosol | 2.3.1.117 | WP_015392665.1 or WP_015393591.1 | -
SDPTA: Succinyldiaminopimelate transaminase | 2-Oxoglutarate + N-Succinyl-LL-2,6-diaminoheptanedioate <-> L-Glutamate + N-Succinyl-2-L-amino-6-oxoheptanedioate | cytosol | 2.6.1.17 | WP_015390899.1 | -
HSK: Homoserine kinase | ATP + L-Homoserine -> ADP + H+ + O-Phospho-L-homoserine | cytosol | 2.7.1.39 | WP_015391599.1 | -
THRS: Threonine synthase | H2O + O-Phospho-L-homoserine -> Phosphate + L-Threonine | cytosol | 4.2.3.1 | WP_015391598.1 | -
SDPDS: Succinyl-diaminopimelate desuccinylase | H2O + N-Succinyl-LL-2,6-diaminoheptanedioate -> LL-2,6-Diaminoheptanedioate + Succinate | cytosol | 3.5.1.18 | WP_015391498.1 or WP_015393788.1 | -
DAPE: Diaminopimelate epimerase | LL-2,6-Diaminoheptanedioate <-> Meso-2,6-Diaminoheptanedioate | cytosol | 5.1.1.7 | WP_015392730.1 | -
DAPDC: Diaminopimelate decarboxylase | Meso-2,6-Diaminoheptanedioate + H+ -> CO2 + L-Lysine | cytosol | 4.1.1.20 | WP_015395517.1 | -
LYSDC: Lysine decarboxylase | H+ + L-Lysine -> 1,5-Diaminopentane + CO2 | cytosol | 4.1.1.18 | WP_015391729.1 or WP_015394710.1 | -